A KEGG organism pathway
Organism: Acinetobacter sp. C32I
Derived from the reference map by orthology, which does not show that the pathway is active here.
Only part of this genome's gene assignments is listed here.

## Reaction sequence 1 (genes listed for only part of it)
Step 1: Catechol => cis,cis-Muconate. Catechol + Oxygen <=> cis,cis-Muconate (R00817, EC 1.13.11.1). Catalysed by catechol 1,2-dioxygenase: catA (NDN13_08965).
Step 2: cis,cis-Muconate <=> (S)-5-Oxo-2,5-dihydrofuran-2-acetate. Reaction R06989.
Step 3: (S)-5-Oxo-2,5-dihydrofuran-2-acetate <=> 2-Oxo-2,3-dihydrofuran-5-acetate (R06990, EC 5.3.3.4). Catalysed by muconolactone D-isomerase: catC (NDN13_08960).
Step 4: 2-Oxo-2,3-dihydrofuran-5-acetate => 3-Oxoadipate. 2-Oxo-2,3-dihydrofuran-5-acetate + H2O <=> 3-Oxoadipate (R02991, EC 3.1.1.24). Catalysed by 3-oxoadipate enol-lactonase: pcaD (NDN13_08985).

## Further reactions
- Cyclohexane-1-carboxylate => trans-4-Hydroxycyclohexanecarboxylate. Cyclohexane-1-carboxylate + 2 Reduced ferredoxin + Oxygen + 2 H+ <=> trans-4-Hydroxycyclohexanecarboxylate + 2 Oxidized ferredoxin + H2O (R13327, EC 1.14.15.40). Catalysed by ferredoxin, 2Fe-2S: fdx (NDN13_02220), fdx (NDN13_04860).
- 4-Hydroxy-2-oxopentanoate => Acetaldehyde + Pyruvate. Acetaldehyde + Pyruvate <=> 4-Hydroxy-2-oxopentanoate (R00750, EC 4.1.3.39). Catalysed by 4-hydroxy 2-oxovalerate aldolase: dmpG (NDN13_09350).
- Acetaldehyde <=> Acetyl-CoA. Acetaldehyde + CoA + NAD+ <=> Acetyl-CoA + NADH + H+ (R00228, EC 1.2.1.10). Catalysed by acetaldehyde dehydrogenase: NDN13_09355.
- 3-Oxoadipyl-CoA => Succinyl-CoA + Acetyl-CoA. Succinyl-CoA + Acetyl-CoA <=> CoA + 3-Oxoadipyl-CoA (R00829, EC 2.3.1.16). Catalysed by acetyl-CoA acyltransferase: fadA (NDN13_16130).
- 3,4-Dihydroxybenzoate => 3-Carboxy-cis,cis-muconate. 3,4-Dihydroxybenzoate + Oxygen <=> 3-Carboxy-cis,cis-muconate (R01631, EC 1.13.11.3). Catalysed by protocatechuate 3,4-dioxygenase, beta subunit: pcaH (NDN13_07270).
- 4-Hydroxybenzoate <=> 3,4-Dihydroxybenzoate. 4-Hydroxybenzoate + Oxygen + NADPH + H+ <=> 3,4-Dihydroxybenzoate + NADP+ + H2O (R01298, EC 1.14.13.2). Catalysed by p-hydroxybenzoate 3-monooxygenase: pobA (NDN13_03910).
- 3-Oxopimeloyl-CoA => Glutaryl-CoA. 3-Oxopimeloyl-CoA + CoA <=> Glutaryl-CoA + Acetyl-CoA (R05586, EC 2.3.1.16). Catalysed by acetyl-CoA acyltransferase: fadA.
- Acetoacetyl-CoA => Acetyl-CoA. 2 Acetyl-CoA <=> CoA + Acetoacetyl-CoA (R00238, EC 2.3.1.16). Catalysed by acetyl-CoA acyltransferase: fadA.
- Benzoate => (1R,6S)-1,6-Dihydroxycyclohexa-2,4-diene-1-carboxylate. Benzoate + NADH + H+ + Oxygen <=> (1R,6S)-1,6-Dihydroxycyclohexa-2,4-diene-1-carboxylate + NAD+ (R05621, EC 1.14.12.10). Catalysed by benzoate/toluate 1,2-dioxygenase subunit beta: benB (NDN13_10110).
- Benzoate => (1R,6S)-1,6-Dihydroxycyclohexa-2,4-diene-1-carboxylate. Benzoate + NADPH + H+ + Oxygen <=> (1R,6S)-1,6-Dihydroxycyclohexa-2,4-diene-1-carboxylate + NADP+ (R05622, EC 1.14.12.10). Catalysed by benzoate/toluate 1,2-dioxygenase subunit beta: benB.

This pathway is Benzoate degradation - Acinetobacter sp. C32I.
KEGG pathway accx00362
Class: Metabolism > Xenobiotics biodegradation and metabolism
